One subsystem of Generated from BioCyc Pathway/Genome Database (djinnome/ecol316435-wgscyc), a genome-scale metabolic model of an organism or community that the file does not name: 3 reactions.
The model file names no subsystems; reactions are grouped by the subsystem or pathway that their identifiers have in BiGG, VMH, KEGG or MetaCyc, so a group may be only a fragment of its pathway.

1. RXN-11348
   2 N-acetylmuramoyl-L-alanyl-D-isoglutaminyl-N-(beta-D-asparaginyl)-L-lysyl-D-alanine-diphosphoundecaprenyl-N-acetylglucosamine: C95H156N10O26P2 ⇌ H+: H + a peptidoglycan dimer (tetrapeptide): C135H222N20O45P2 + di-trans,octa-cis-undecaprenyl diphosphate: C55H89O7P2  (CCO-CYTOSOL)

2. RXN-11346
   N-acetylmuramoyl-L-alanyl-gamma-D-glutamyl-L-lysyl- D-alanyl-diphosphoundecaprenol: C83H135N6O20P2 + UDP-N-acetyl-alpha-D-glucosamine: C17H25N3O17P2 ⇌ H+: H + N-acetylmuramoyl-L-alanyl-D-glutamyl-L-lysyl-D-alanine-diphosphoundecaprenyl-N-acetylglucosamine: C91H148N7O25P2 + UDP: C9H11N2O12P2  (CCO-CYTOSOL)

3. RXN-11347
   UDP-N-acetylmuramoyl-L-alanyl-gamma-D-glutamyl-L-lysyl-D-alanine: C37H57N8O25P2 + di-trans,octa-cis-undecaprenyl phosphate: C55H89O4P ⇌ N-acetylmuramoyl-L-alanyl-gamma-D-glutamyl-L-lysyl- D-alanyl-diphosphoundecaprenol: C83H135N6O20P2 + UMP: C9H11N2O9P  (CCO-CYTOSOL)

Subsystem: peptidoglycan biosynthesis V (beta-lactam resistance)